Transport, Inner Membrane in an organism or community that the file does not name (part 2 of 2)
Subsystem of SRR9220085.asm1 (Gibbons-Lab/2021_microbiome_course_data), a genome-scale metabolic model of an organism or community that the file does not name. It holds 201 reactions and 96 genes.
The model file names no subsystems; reactions are grouped by the subsystem or pathway that their identifiers have in BiGG, VMH, KEGG or MetaCyc, so a group may be only a fragment of its pathway.

104. Ornithine transport via ABC system (periplasm) (ORNabcpp), EC 3.6.3.21
   ATP [cytosol] + H2O [cytosol] + Ornithine [periplasm] → ADP [cytosol] + H+ [cytosol] + Ornithine [cytosol] + Phosphate [cytosol]
   Genes: k141_5_3 or (k141_11_131 and k141_25_6) or (k141_11_131 and k141_5_3) or (k141_25_6 and k141_25_7) or (k141_10_17 and k141_11_127 and k141_11_34) or (k141_11_131 and k141_25_6 and k141_25_8)

105. Phosphatidate transport via ABC system (n-C12:0, periplasm) (PA120abcpp)
   ATP [cytosol] + H2O [cytosol] + 1,2-didodecanoyl-sn-glycerol 3-phosphate [cytosol] → ADP [cytosol] + H+ [cytosol] + 1,2-didodecanoyl-sn-glycerol 3-phosphate [periplasm] + Phosphate [cytosol]
   Genes: k141_7_13 or k141_7_14

106. Phosphatidate transport via ABC system (n-C14:0, periplasm) (PA140abcpp)
   ATP [cytosol] + H2O [cytosol] + 1,2-ditetradecanoyl-sn-glycerol 3-phosphate [cytosol] → ADP [cytosol] + H+ [cytosol] + 1,2-ditetradecanoyl-sn-glycerol 3-phosphate [periplasm] + Phosphate [cytosol]
   Genes: k141_7_13 or k141_7_14

107. Phosphatidate transport via ABC system (n-C14:1, periplasm) (PA141abcpp)
   ATP [cytosol] + H2O [cytosol] + 1,2-ditetradec-7-enoyl-sn-glycerol 3-phosphate [cytosol] → ADP [cytosol] + H+ [cytosol] + 1,2-ditetradec-7-enoyl-sn-glycerol 3-phosphate [periplasm] + Phosphate [cytosol]
   Genes: k141_7_13 or k141_7_14

108. Phosphatidate transport via ABC system (n-C16:0, periplasm) (PA160abcpp)
   ATP [cytosol] + H2O [cytosol] + 1,2-dihexadecanoyl-sn-glycerol 3-phosphate [cytosol] → ADP [cytosol] + H+ [cytosol] + 1,2-dihexadecanoyl-sn-glycerol 3-phosphate [periplasm] + Phosphate [cytosol]
   Genes: k141_7_13 or k141_7_14

109. Phosphatidate transport via ABC system (n-C16:1, periplasm) (PA161abcpp)
   ATP [cytosol] + H2O [cytosol] + 1,2-dihexadec-9-enoyl-sn-glycerol 3-phosphate [cytosol] → ADP [cytosol] + H+ [cytosol] + 1,2-dihexadec-9-enoyl-sn-glycerol 3-phosphate [periplasm] + Phosphate [cytosol]
   Genes: k141_7_13 or k141_7_14

110. Phosphatidate transport via ABC system (n-C18:0, periplasm) (PA180abcpp)
   ATP [cytosol] + H2O [cytosol] + 1,2-dioctadecanoyl-sn-glycerol 3-phosphate [cytosol] → ADP [cytosol] + H+ [cytosol] + 1,2-dioctadecanoyl-sn-glycerol 3-phosphate [periplasm] + Phosphate [cytosol]
   Genes: k141_7_13 or k141_7_14

111. Phosphatidate transport via ABC system (n-C18:1, periplasm) (PA181abcpp)
   ATP [cytosol] + H2O [cytosol] + 1,2-dioctadec-11-enoyl-sn-glycerol 3-phosphate [cytosol] → ADP [cytosol] + H+ [cytosol] + 1,2-dioctadec-11-enoyl-sn-glycerol 3-phosphate [periplasm] + Phosphate [cytosol]
   Genes: k141_7_13 or k141_7_14

112. Phosphatidylethanolamine transport via ABC system (n-C12:0, periplasm) (PE120abcpp)
   ATP [cytosol] + H2O [cytosol] + Phosphatidylethanolamine (didodecanoyl, n-C12:0) [cytosol] → ADP [cytosol] + H+ [cytosol] + Phosphatidylethanolamine (didodecanoyl, n-C12:0) [periplasm] + Phosphate [cytosol]
   Genes: k141_7_13 or k141_7_14

113. Phosphatidylethanolamine transport via ABC system (n-C14:0, periplasm) (PE140abcpp)
   ATP [cytosol] + H2O [cytosol] + Phosphatidylethanolamine (ditetradecanoyl, n-C14:0) [cytosol] → ADP [cytosol] + H+ [cytosol] + Phosphatidylethanolamine (ditetradecanoyl, n-C14:0) [periplasm] + Phosphate [cytosol]
   Genes: k141_7_13 or k141_7_14

114. Phosphatidylethanolamine transport via ABC system (n-C14:1, periplasm) (PE141abcpp)
   ATP [cytosol] + H2O [cytosol] + Phosphatidylethanolamine (ditetradec-7-enoyl, n-C14:1) [cytosol] → ADP [cytosol] + H+ [cytosol] + Phosphatidylethanolamine (ditetradec-7-enoyl, n-C14:1) [periplasm] + Phosphate [cytosol]
   Genes: k141_7_13 or k141_7_14

115. Phosphatidylethanolamine transport via ABC system (n-C16:0, periplasm) (PE160abcpp)
   ATP [cytosol] + H2O [cytosol] + Phosphatidylethanolamine (dihexadecanoyl, n-C16:0) [cytosol] → ADP [cytosol] + H+ [cytosol] + Phosphatidylethanolamine (dihexadecanoyl, n-C16:0) [periplasm] + Phosphate [cytosol]
   Genes: k141_7_13 or k141_7_14

116. Phosphatidylethanolamine transport via ABC system (n-C16:1, periplasm) (PE161abcpp)
   ATP [cytosol] + H2O [cytosol] + Phosphatidylethanolamine (dihexadec-9enoyl, n-C16:1) [cytosol] → ADP [cytosol] + H+ [cytosol] + Phosphatidylethanolamine (dihexadec-9enoyl, n-C16:1) [periplasm] + Phosphate [cytosol]
   Genes: k141_7_13 or k141_7_14

117. Phosphatidylethanolamine transport via ABC system (n-C18:0, periplasm) (PE180abcpp)
   ATP [cytosol] + H2O [cytosol] + Phosphatidylethanolamine (dioctadecanoyl, n-C18:0) [cytosol] → ADP [cytosol] + H+ [cytosol] + Phosphatidylethanolamine (dioctadecanoyl, n-C18:0) [periplasm] + Phosphate [cytosol]
   Genes: k141_7_13 or k141_7_14

118. Phosphatidylethanolamine transport via ABC system (n-C18:1, periplasm) (PE181abcpp)
   ATP [cytosol] + H2O [cytosol] + Phosphatidylethanolamine (dioctadec-11-enoyl, n-C18:1) [cytosol] → ADP [cytosol] + H+ [cytosol] + Phosphatidylethanolamine (dioctadec-11-enoyl, n-C18:1) [periplasm] + Phosphate [cytosol]
   Genes: k141_7_13 or k141_7_14

119. Phosphatidylglycerol transport via ABC system (n-C12:0, periplasm) (PG120abcpp)
   ATP [cytosol] + H2O [cytosol] + Phosphatidylglycerol (didodecanoyl, n-C12:0) [cytosol] → ADP [cytosol] + H+ [cytosol] + Phosphatidylglycerol (didodecanoyl, n-C12:0) [periplasm] + Phosphate [cytosol]
   Genes: k141_7_13 or k141_7_14

120. Phosphatidylglycerol transport via ABC system (n-C14:0, periplasm) (PG140abcpp)
   ATP [cytosol] + H2O [cytosol] + Phosphatidylglycerol (ditetradecanoyl, n-C14:0) [cytosol] → ADP [cytosol] + H+ [cytosol] + Phosphatidylglycerol (ditetradecanoyl, n-C14:0) [periplasm] + Phosphate [cytosol]
   Genes: k141_7_13 or k141_7_14

121. Phosphatidylglycerol transport via ABC system (n-C14:1, periplasm) (PG141abcpp)
   ATP [cytosol] + H2O [cytosol] + Phosphatidylglycerol (ditetradec-7-enoyl, n-C14:1) [cytosol] → ADP [cytosol] + H+ [cytosol] + Phosphatidylglycerol (ditetradec-7-enoyl, n-C14:1) [periplasm] + Phosphate [cytosol]
   Genes: k141_7_13 or k141_7_14

122. Phosphatidylglycerol transport via ABC system (n-C16:0, periplasm) (PG160abcpp)
   ATP [cytosol] + H2O [cytosol] + Phosphatidylglycerol (dihexadecanoyl, n-C16:0) [cytosol] → ADP [cytosol] + H+ [cytosol] + Phosphatidylglycerol (dihexadecanoyl, n-C16:0) [periplasm] + Phosphate [cytosol]
   Genes: k141_7_13 or k141_7_14

123. Phosphatidylglycerol transport via ABC system (n-C16:1, periplasm) (PG161abcpp)
   ATP [cytosol] + H2O [cytosol] + Phosphatidylglycerol (dihexadec-9-enoyl, n-C16:1) [cytosol] → ADP [cytosol] + H+ [cytosol] + Phosphatidylglycerol (dihexadec-9-enoyl, n-C16:1) [periplasm] + Phosphate [cytosol]
   Genes: k141_7_13 or k141_7_14

124. Phosphatidylglycerol transport via ABC system (n-C18:0, periplasm) (PG180abcpp)
   ATP [cytosol] + H2O [cytosol] + Phosphatidylglycerol (dioctadecanoyl, n-C18:0) [cytosol] → ADP [cytosol] + H+ [cytosol] + Phosphatidylglycerol (dioctadecanoyl, n-C18:0) [periplasm] + Phosphate [cytosol]
   Genes: k141_7_13 or k141_7_14

125. Phosphatidylglycerol transport via ABC system (n-C18:1, periplasm) (PG181abcpp)
   ATP [cytosol] + H2O [cytosol] + Phosphatidylglycerol (dioctadec-11-enoyl, n-C18:1) [cytosol] → ADP [cytosol] + H+ [cytosol] + Phosphatidylglycerol (dioctadec-11-enoyl, n-C18:1) [periplasm] + Phosphate [cytosol]
   Genes: k141_7_13 or k141_7_14

126. Phosphatidylglycerophosphate transport via ABC system (n-C12:0, periplasm) (PGP120abcpp)
   ATP [cytosol] + H2O [cytosol] + Phosphatidylglycerophosphate (didodecanoyl, n-C12:0) [cytosol] → ADP [cytosol] + H+ [cytosol] + Phosphatidylglycerophosphate (didodecanoyl, n-C12:0) [periplasm] + Phosphate [cytosol]
   Genes: k141_7_13 or k141_7_14

127. Phosphatidylglycerophosphate transport via ABC system (n-C14:0, periplasm) (PGP140abcpp)
   ATP [cytosol] + H2O [cytosol] + Phosphatidylglycerophosphate (ditetradecanoyl, n-C14:0) [cytosol] → ADP [cytosol] + H+ [cytosol] + Phosphatidylglycerophosphate (ditetradecanoyl, n-C14:0) [periplasm] + Phosphate [cytosol]
   Genes: k141_7_13 or k141_7_14

128. Phosphatidylglycerophosphate transport via ABC system (n-C14:1, periplasm) (PGP141abcpp)
   ATP [cytosol] + H2O [cytosol] + Phosphatidylglycerophosphate (ditetradec-7-enoyl, n-C14:1) [cytosol] → ADP [cytosol] + H+ [cytosol] + Phosphatidylglycerophosphate (ditetradec-7-enoyl, n-C14:1) [periplasm] + Phosphate [cytosol]
   Genes: k141_7_13 or k141_7_14

129. Phosphatidylglycerophosphate transport via ABC system (n-C16:0, periplasm) (PGP160abcpp)
   ATP [cytosol] + H2O [cytosol] + Phosphatidylglycerophosphate (dihexadecanoyl, n-C16:0) [cytosol] → ADP [cytosol] + H+ [cytosol] + Phosphatidylglycerophosphate (dihexadecanoyl, n-C16:0) [periplasm] + Phosphate [cytosol]
   Genes: k141_7_13 or k141_7_14

130. Phosphatidylglycerophosphate transport via ABC system (n-C16:1, periplasm) (PGP161abcpp)
   ATP [cytosol] + H2O [cytosol] + Phosphatidylglycerophosphate (dihexadec-9-enoyl, n-C16:1) [cytosol] → ADP [cytosol] + H+ [cytosol] + Phosphatidylglycerophosphate (dihexadec-9-enoyl, n-C16:1) [periplasm] + Phosphate [cytosol]
   Genes: k141_7_13 or k141_7_14

131. Phosphatidylglycerophosphate transport via ABC system (n-C18:0, periplasm) (PGP180abcpp)
   ATP [cytosol] + H2O [cytosol] + Phosphatidylglycerophosphate (dioctadecanoyl, n-C18:0) [cytosol] → ADP [cytosol] + H+ [cytosol] + Phosphatidylglycerophosphate (dioctadecanoyl, n-C18:0) [periplasm] + Phosphate [cytosol]
   Genes: k141_7_13 or k141_7_14

132. Phosphatidylglycerophosphate transport via ABC system (n-C18:1, periplasm) (PGP181abcpp)
   ATP [cytosol] + H2O [cytosol] + Phosphatidylglycerophosphate (dioctadec-11-enoyl, n-C18:1) [cytosol] → ADP [cytosol] + H+ [cytosol] + Phosphatidylglycerophosphate (dioctadec-11-enoyl, n-C18:1) [periplasm] + Phosphate [cytosol]
   Genes: k141_7_13 or k141_7_14

133. Na+/Propionate symporter (periplasm) (PPAt4pp)
   Sodium [periplasm] + Propionate (n-C3:0) [periplasm] → Sodium [cytosol] + Propionate (n-C3:0) [cytosol]
   Genes: k141_23_443

134. L-proline transport via ABC system (periplasm) (PROabcpp)
   ATP [cytosol] + H2O [cytosol] + L-Proline [periplasm] → ADP [cytosol] + H+ [cytosol] + Phosphate [cytosol] + L-Proline [cytosol]
   Genes: k141_11_37 or k141_11_46 or k141_11_544 or (k141_11_544 and k141_22_34) or (k141_11_128 and k141_11_32 and k141_25_7) or (k141_25_28 and k141_25_29 and k141_25_30 and k141_25_31)

135. L-proline reversible transport via proton symport (periplasm) (PROt2rpp)
   H+ [periplasm] + L-Proline [periplasm] → H+ [cytosol] + L-Proline [cytosol]
   Genes: k141_11_121 or k141_23_388

136. Na+/Proline-L symporter (periplasm) (PROt4pp)
   Sodium [periplasm] + L-Proline [periplasm] → Sodium [cytosol] + L-Proline [cytosol]
   Genes: k141_23_443

137. Putrescine transport via ABC system (periplasm) (PTRCabcpp), EC 3.6.3.31
   ATP [cytosol] + H2O [cytosol] + Putrescine [periplasm] → ADP [cytosol] + H+ [cytosol] + Phosphate [cytosol] + Putrescine [cytosol]
   Genes: k141_10_9 or k141_20_150 or k141_23_260 or k141_25_13 or (k141_12_2 and k141_23_260)

138. Putrescine transport in via proton symport (PTRCt2pp)
   H+ [periplasm] + Putrescine [periplasm] → H+ [cytosol] + Putrescine [cytosol]
   Genes: k141_11_22

139. Quinate transport (periplasm) (QUIN2tpp)
   Quinate [periplasm] ⇌ Quinate [cytosol]

140. Quinateproton symport transport (QUINtpp)
   H+ [periplasm] + Quinate [periplasm] → H+ [cytosol] + Quinate [cytosol]
   Genes: k141_23_395

141. R 3 Hydroxy acid transport diffusion C100   periplasm (RHA100tpp)
   3 hydroxydecanoic acid [periplasm] ⇌ 3 hydroxydecanoic acid [cytosol]

142. R 3 Hydroxy acid transport diffusion C101   periplasm (RHA101tpp)
   3 Hydroxy 4Z decenic acid [periplasm] ⇌ 3 Hydroxy 4Z decenic acid [cytosol]

143. R 3 Hydroxy acid transport diffusion C140   periplasm (RHA140tpp)
   3 Hydroxytetradecanoic acid [periplasm] ⇌ 3 Hydroxytetradecanoic acid [cytosol]

144. R 3 Hydroxy acid transport diffusion C80   periplasm (RHA80tpp)
   3 hydroxyoctanoic acid [periplasm] ⇌ 3 hydroxyoctanoic acid [cytosol]

145. D-ribose transport via ABC system (periplasm) (RIBabcpp), EC 3.6.3.17
   ATP [cytosol] + H2O [cytosol] + D-Ribose [periplasm] → ADP [cytosol] + H+ [cytosol] + Phosphate [cytosol] + D-Ribose [cytosol]
   Genes: k141_11_139 or k141_11_140 or k141_11_141 or (k141_11_139 and k141_11_141) or (k141_11_138 and k141_11_139 and k141_11_140) or (k141_11_138 and k141_11_139 and k141_11_141) or (k141_11_138 and k141_11_140 and k141_11_141) or (k141_11_138 and k141_11_139 and k141_11_140 and k141_11_141)

146. Salmochelin S4 transport via ABC system periplasm (SALCHS4abcpp)
   ATP [cytosol] + H2O [cytosol] + Salmochelin-S4 [cytosol] → ADP [cytosol] + H+ [cytosol] + Phosphate [cytosol] + Salmochelin-S4 [periplasm]
   Genes: k141_7_14

147. L-serine via sodium symport (periplasm) (SERt4pp)
   Sodium [periplasm] + L-Serine [periplasm] → Sodium [cytosol] + L-Serine [cytosol]
   Genes: k141_25_3

148. Shikimate transport in via proton symport (periplasm) (SKMt2pp)
   H+ [periplasm] + Shikimate [periplasm] → H+ [cytosol] + Shikimate [cytosol]
   Genes: k141_23_395

149. Sulfite transport via ABC system (periplasm) (SO3abcpp)
   ATP [cytosol] + H2O [cytosol] + Sulfite [periplasm] → ADP [cytosol] + H+ [cytosol] + Phosphate [cytosol] + Sulfite [cytosol]
   Genes: k141_11_231 or (k141_16_28 and k141_23_260)

150. Sucrose transport via PEP:Pyr  (periplasm) (SUCptspp)
   Phosphoenolpyruvate [cytosol] + Sucrose [periplasm] → Pyruvate [cytosol] + Sucrose 6-phosphate [cytosol]
   Genes: k141_23_283

151. L-threonine transport via ABC system (periplasm) (THRabcpp)
   ATP [cytosol] + H2O [cytosol] + L-Threonine [periplasm] → ADP [cytosol] + H+ [cytosol] + Phosphate [cytosol] + L-Threonine [cytosol]
   Genes: k141_25_28 and k141_25_29 and k141_25_30 and k141_25_31

152. L-threonine  via sodium symport (periplasm) (THRt4pp)
   Sodium [periplasm] + L-Threonine [periplasm] → Sodium [cytosol] + L-Threonine [cytosol]
   Genes: k141_25_3

153. Trinitrotoluene transport via diffusion  periplasm to cytosol  irreversible (TNTtpp)
   2 4 6 Trinitrotoluene [periplasm] → 2 4 6 Trinitrotoluene [cytosol]

154. Trehalose transport via PEP:Pyr PTS (periplasm) (TREptspp), EC 2.7.1.69
   Phosphoenolpyruvate [cytosol] + Trehalose [periplasm] → Pyruvate [cytosol] + Alpha,alpha'-Trehalose 6-phosphate [cytosol]
   Genes: k141_23_283 or k141_23_79

155. UHBZ1t LPAREN pp RPAREN (UHBZ1t_pp)
   4-Hydroxybenzoate [periplasm] + H+ [periplasm] → 4-Hydroxybenzoate [cytosol] + H+ [cytosol]
   Genes: k141_20_98

156. Uric acid transporter (URATEtpp)
   H+ [periplasm] + Urate [periplasm] → H+ [cytosol] + Urate [cytosol]
   Genes: k141_11_255

157. Uracil transport in via proton symport (periplasm) (URAt2pp)
   H+ [periplasm] + Uracil [periplasm] → H+ [cytosol] + Uracil [cytosol]
   Genes: k141_11_180 or k141_11_255

158. Urea transport via facilitate diffusion (periplasm) (UREAtpp)
   Urea [periplasm] ⇌ Urea [cytosol]
   Genes: k141_17_36

159. L-valine transport via ABC system (periplasm) (VALabcpp)
   ATP [cytosol] + H2O [cytosol] + L-Valine [periplasm] → ADP [cytosol] + H+ [cytosol] + Phosphate [cytosol] + L-Valine [cytosol]
   Genes: (k141_11_128 and k141_11_32 and k141_25_7) or (k141_25_28 and k141_25_29 and k141_25_30 and k141_25_31)

160. Xanthine transport in via proton symport (periplasm) (XANt2pp)
   H+ [periplasm] + Xanthine [periplasm] → H+ [cytosol] + Xanthine [cytosol]
   Genes: k141_11_180 or k141_11_255

161. D-xylose transport via ABC system (periplasm) (XYLabcpp)
   ATP [cytosol] + H2O [cytosol] + D-Xylose [periplasm] → ADP [cytosol] + H+ [cytosol] + Phosphate [cytosol] + D-Xylose [cytosol]
   Genes: k141_11_140 or (k141_11_140 and k141_11_550)

162. D-xylose transport in via proton symport (periplasm) (XYLt2pp)
   H+ [periplasm] + D-Xylose [periplasm] → H+ [cytosol] + D-Xylose [cytosol]
   Genes: k141_20_98

163. Autoinducer-2 ABC transporter (AI2abcpp)
   ATP [cytosol] + H2O [cytosol] + (2R,4S)-2-methyl-2,3,3,4-tetrahydroxytetrahydrofuran [periplasm] → ADP [cytosol] + H+ [cytosol] + (2R,4S)-2-methyl-2,3,3,4-tetrahydroxytetrahydrofuran [cytosol] + Phosphate [cytosol]
   Genes: k141_11_141 and k141_11_550

164. Quorum signal AI-2 exporter (AI2tpp)
   (2R,4S)-2-methyl-2,3,3,4-tetrahydroxytetrahydrofuran [cytosol] → (2R,4S)-2-methyl-2,3,3,4-tetrahydroxytetrahydrofuran [periplasm]

165. L-arabinose transport via ABC system (periplasm) (ARBabcpp), EC 3.6.3.17
   L-Arabinose [periplasm] + ATP [cytosol] + H2O [cytosol] → ADP [cytosol] + L-Arabinose [cytosol] + H+ [cytosol] + Phosphate [cytosol]
   Genes: k141_11_139

166. L-arabinose transport via proton antiport (periplasm) (ARBt3ipp)
   L-Arabinose [cytosol] + H+ [periplasm] → L-Arabinose [periplasm] + H+ [cytosol]
   Genes: k141_11_142 or k141_20_151

167. Cadmium (Cd+2) transport out via proton antiport (periplasm) (CD2t4pp)
   Cadmium [cytosol] + H+ [periplasm] + Potassium [periplasm] → Cadmium [periplasm] + H+ [cytosol] + Potassium [cytosol]
   Genes: k141_20_142

168. Ammonium transport out via K+ antiport (periplasm) (NH4t4pp)
   Potassium [cytosol] + Ammonium [periplasm] → Potassium [periplasm] + Ammonium [cytosol]
   Genes: k141_23_351

169. Cobalt transport out via proton antiporter (periplasm) (COBALTt4pp)
   Co2+ [cytosol] + H+ [periplasm] + Potassium [periplasm] → Co2+ [periplasm] + H+ [cytosol] + Potassium [cytosol]
   Genes: k141_20_142

170. Nickel transport out via antiport (periplasm) (NI2t4pp)
   H+ [periplasm] + Potassium [periplasm] + Nickel [cytosol] → H+ [cytosol] + Potassium [cytosol] + Nickel [periplasm]
   Genes: k141_20_142

171. Zinc transport out via antiport (periplasm) (ZN2t4pp)
   H+ [periplasm] + Potassium [periplasm] + Zinc [cytosol] → H+ [cytosol] + Potassium [cytosol] + Zinc [periplasm]
   Genes: k141_20_142

172. D-carnitine transport via ABC system (periplasm) (CRNDabcpp)
   ATP [cytosol] + D-Carnitine [periplasm] + H2O [cytosol] → ADP [cytosol] + D-Carnitine [cytosol] + H+ [cytosol] + Phosphate [cytosol]
   Genes: k141_11_37 or k141_11_544 or (k141_11_544 and k141_22_34)

173. L-carnitine/D-carnitine antiporter (periplasm) (CRNt8pp)
   D-Carnitine [cytosol] + L-Carnitine [periplasm] → D-Carnitine [periplasm] + L-Carnitine [cytosol]

174. D-carnitine outward transport (H+ antiport) (CRNDt2rpp)
   D-Carnitine [periplasm] + H+ [periplasm] → D-Carnitine [cytosol] + H+ [cytosol]
   Genes: k141_11_121

175. Chromate transport via ABC system (periplasm) (CRO4abcpp)
   ATP [cytosol] + Chromate [periplasm] + H2O [cytosol] → ADP [cytosol] + Chromate [cytosol] + H+ [cytosol] + Phosphate [cytosol]
   Genes: k141_11_231 or (k141_16_28 and k141_23_260)

176. Chromate transport out via proton antiport (cytoplasm to periplasm) (CRO4t3pp)
   Chromate [cytosol] + H+ [periplasm] → Chromate [periplasm] + H+ [cytosol]

177. L-cysteine export via ABC system (cytoplasm to periplasm) (CYSabc2pp), EC 3.6.3.21
   ATP [cytosol] + L-Cysteine [cytosol] + H2O [cytosol] → ADP [cytosol] + L-Cysteine [periplasm] + H+ [cytosol] + Phosphate [cytosol]
   Genes: k141_17_99 or (k141_17_99 and k141_20_8)

178. L-cysteine uptake via ABC system (periplasm) (CYSabcpp), EC 3.6.3.21
   ATP [cytosol] + L-Cysteine [periplasm] + H2O [cytosol] → ADP [cytosol] + L-Cysteine [cytosol] + H+ [cytosol] + Phosphate [cytosol]
   Genes: (k141_11_126 and k141_5_3) or (k141_11_31 and k141_5_3)

179. D-arabinose transport via ABC system (periplasm) (DARBabcpp)
   D Arabinose [periplasm] + ATP [cytosol] + H2O [cytosol] → ADP [cytosol] + D Arabinose [cytosol] + H+ [cytosol] + Phosphate [cytosol]
   Genes: k141_11_139

180. D-arabinose transport via proton antiport (periplasm) (DARBt3ipp)
   D Arabinose [cytosol] + H+ [periplasm] → D Arabinose [periplasm] + H+ [cytosol]

181. Glycine betaine transport via ABC system (periplasm) (GLYBabcpp)
   ATP [cytosol] + Glycine betaine [periplasm] + H2O [cytosol] → ADP [cytosol] + Glycine betaine [cytosol] + H+ [cytosol] + Phosphate [cytosol]
   Genes: k141_11_37 or k141_25_13

182. Glycine betaine transport via proton antiport (periplasm) (GLYBt3pp)
   Glycine betaine [cytosol] + H+ [periplasm] → Glycine betaine [periplasm] + H+ [cytosol]

183. Glycine betaine transport via proton symport (periplasm) (GLYBt2pp)
   Glycine betaine [periplasm] + H+ [periplasm] → Glycine betaine [cytosol] + H+ [cytosol]
   Genes: k141_11_121

184. Glycine transport in via proton symport (periplasm) (GLYt2pp)
   Glycine [periplasm] + H+ [periplasm] → Glycine [cytosol] + H+ [cytosol]
   Genes: k141_23_380

185. Glycine transport via facillitated diffusion (GLYtpp)
   Glycine [cytosol] ⇌ Glycine [periplasm]
   Genes: k141_17_36

186. Glutathione export via ABC system (cytoplasm to periplasm) (GTHRDabc2pp)
   ATP [cytosol] + Reduced glutathione [cytosol] + H2O [cytosol] → ADP [cytosol] + Reduced glutathione [periplasm] + H+ [cytosol] + Phosphate [cytosol]
   Genes: k141_17_99 or k141_7_13 or (k141_17_99 and k141_20_8)

187. Reduced glutathione via ABC system (periplasm) (GTHRDabcpp)
   ATP [cytosol] + Reduced glutathione [periplasm] + H2O [cytosol] → ADP [cytosol] + Reduced glutathione [cytosol] + H+ [cytosol] + Phosphate [cytosol]
   Genes: k141_20_117 and k141_20_88 and k141_20_89

188. L-isoleucine transport via ABC system (periplasm) (ILEabcpp)
   ATP [cytosol] + H2O [cytosol] + L-Isoleucine [periplasm] → ADP [cytosol] + H+ [cytosol] + L-Isoleucine [cytosol] + Phosphate [cytosol]
   Genes: (k141_11_128 and k141_11_32 and k141_25_7) or (k141_25_28 and k141_25_29 and k141_25_30 and k141_25_31)

189. L-isoleucine transport out via proton antiport (periplasm) (ILEt3pp)
   H+ [periplasm] + L-Isoleucine [cytosol] → H+ [cytosol] + L-Isoleucine [periplasm]

190. Lactose transport via proton aniport (periplasm) (LCTSt3ipp)
   H+ [periplasm] + Lactose [cytosol] → H+ [cytosol] + Lactose [periplasm]
   Genes: k141_11_142 or k141_20_151

191. Lactose transport via proton symport (periplasm) (LCTStpp)
   H+ [periplasm] + Lactose [periplasm] → H+ [cytosol] + Lactose [cytosol]
   Genes: k141_20_187

192. Melibiose transport in via symport (periplasm) (MELIBt2pp)
   H+ [periplasm] + Melibiose [periplasm] → H+ [cytosol] + Melibiose [cytosol]
   Genes: k141_20_224

193. Melibiose transport in via antiport (periplasm) (MELIBt3ipp)
   H+ [periplasm] + Melibiose [cytosol] → H+ [cytosol] + Melibiose [periplasm]
   Genes: k141_11_142 or k141_20_151

194. L-phenylalanine reversible transport via proton symport (periplasm) (PHEt2rpp)
   H+ [periplasm] + L-Phenylalanine [periplasm] → H+ [cytosol] + L-Phenylalanine [cytosol]
   Genes: k141_23_388 or k141_23_412

195. L-phenylalanine transport out (periplasm) (PHEtipp)
   L-Phenylalanine [cytosol] → L-Phenylalanine [periplasm]
   Genes: k141_23_412

196. Spermidine transport via ABC system (periplasm) (SPMDabcpp), EC 3.6.3.31
   ATP [cytosol] + H2O [cytosol] + Spermidine [periplasm] → ADP [cytosol] + H+ [cytosol] + Phosphate [cytosol] + Spermidine [cytosol]
   Genes: k141_10_9 or k141_23_260 or (k141_12_2 and k141_23_260)

197. Spermidine transport out via proton antiport (periplasm) (SPMDt3pp)
   H+ [periplasm] + Spermidine [cytosol] → H+ [cytosol] + Spermidine [periplasm]

198. L-tryptophan reversible transport via proton symport (periplasm) (TRPt2rpp)
   H+ [periplasm] + L-Tryptophan [periplasm] → H+ [cytosol] + L-Tryptophan [cytosol]
   Genes: k141_23_388 or k141_23_412

199. L-tryptophan transport out (periplasm) (TRPtipp)
   L-Tryptophan [cytosol] → L-Tryptophan [periplasm]
   Genes: k141_23_412

200. L-tyrosine reversible transport via proton symport (periplasm) (TYRt2rpp)
   H+ [periplasm] + L-Tyrosine [periplasm] → H+ [cytosol] + L-Tyrosine [cytosol]
   Genes: k141_23_388 or k141_23_412

201. L-tyrosine transport out (periplasm) (TYRtipp)
   L-Tyrosine [cytosol] → L-Tyrosine [periplasm]
   Genes: k141_23_412